One subsystem of GCA_000018045.1 (dienerlab/2026_strain_course), a genome-scale metabolic model of an organism or community that the file does not name: 44 reactions and 26 genes.

1. 2-phospho-D-glycerate hydro-lyase (phosphoenolpyruvate-forming), EC 4.2.1.11
   2-Phospho-D-glycerate <=> H2O + Phosphoenolpyruvate  (cytosol)
   Genes: CP000822_1_1279 or CP000822_1_3446

2. ATP:pyruvate 2-O-phosphotransferase, EC 2.7.1.40
   H+ + ADP + Phosphoenolpyruvate => Pyruvate + ATP  (cytosol)
   Genes: CP000822_1_1419 or CP000822_1_932

3. ATP:pyruvate,water phosphotransferase, EC 2.7.9.2
   H2O + Pyruvate + ATP => Phosphate + 3 H+ + AMP + Phosphoenolpyruvate  (cytosol)
   Genes: CP000822_1_1434

4. GTP:pyruvate 2-O-phosphotransferase, EC 2.7.1.40
   H+ + Phosphoenolpyruvate + GDP => Pyruvate + GTP  (cytosol)
   Genes: CP000822_1_1419 or CP000822_1_932

5. CTP:pyruvate 2-O-phosphotransferase, EC 2.7.1.40
   H+ + Phosphoenolpyruvate + CDP => Pyruvate + CTP  (cytosol)
   Genes: CP000822_1_1419 or CP000822_1_932

6. CTP:D-fructose-6-phosphate 1-phosphotransferase, EC 2.7.1.11
   CTP + D-fructose-6-phosphate => H+ + CDP + D-fructose-1,6-bisphosphate  (cytosol)
   Genes: CP000822_1_1454 or CP000822_1_2563

7. D-Fructose-1,6-bisphosphate 1-phosphohydrolase, EC 3.1.3.11
   H2O + D-fructose-1,6-bisphosphate => Phosphate + D-fructose-6-phosphate  (cytosol)
   Genes: CP000822_1_1961 or CP000822_1_2316 or CP000822_1_2555 or CP000822_1_2995 or CP000822_1_3575

8. ATP:D-fructose-6-phosphate 1-phosphotransferase, EC 2.7.1.11
   ATP + D-fructose-6-phosphate => H+ + ADP + D-fructose-1,6-bisphosphate  (cytosol)
   Genes: CP000822_1_1454 or CP000822_1_2563

9. D-fructose-1,6-bisphosphate D-glyceraldehyde-3-phosphate-lyase (glycerone-phosphate-forming), EC 4.1.2.13
   D-fructose-1,6-bisphosphate <=> Glycerone-phosphate + Glyceraldehyde3-phosphate  (cytosol)
   Genes: CP000822_1_3161 or CP000822_1_3565 or CP000822_1_3772 or CP000822_1_575

10. D-glyceraldehyde-3-phosphate aldose-ketose-isomerase, EC 5.3.1.1
   Glyceraldehyde3-phosphate <=> Glycerone-phosphate  (cytosol)
   Genes: CP000822_1_2559

11. Sedoheptulose 1,7-bisphosphate D-glyceraldehyde-3-phosphate-lyase, EC 4.1.2.13
   Sedoheptulose 1,7-bisphosphate <=> Glycerone-phosphate + D-Erythrose4-phosphate  (cytosol)
   Genes: CP000822_1_3161 or CP000822_1_3565 or CP000822_1_3772 or CP000822_1_575

12. D-Fructose 1-phosphate D-glyceraldehyde-3-phosphate-lyase, EC 4.1.2.13
   D-fructose-1-phosphate <=> Glycerone-phosphate + D-Glyceraldehyde  (cytosol)
   Genes: CP000822_1_3161 or CP000822_1_3565 or CP000822_1_3772 or CP000822_1_575

13. beta-D-fructose-1,6-bisphosphate D-glyceraldehyde-3-phosphate-lyase (glycerone-phosphate-forming), EC 4.1.2.13
   1,6-di-O-phosphonato-beta-D-fructofuranose <=> Glycerone-phosphate + Glyceraldehyde3-phosphate  (cytosol)
   Genes: CP000822_1_3161 or CP000822_1_3565 or CP000822_1_3772 or CP000822_1_575

14. D-Glyceraldehyde-3-phosphate:NAD+ oxidoreductase(phosphorylating), EC 1.2.1.12
   Phosphate + NAD + Glyceraldehyde3-phosphate <=> H+ + NADH + 1,3-Bisphospho-D-glycerate  (cytosol)
   Genes: CP000822_1_1208 or CP000822_1_1496 or CP000822_1_3567 or CP000822_1_359

15. ATP:3-phospho-D-glycerate 1-phosphotransferase, EC 2.7.2.3
   ATP + 3-Phosphoglycerate <=> ADP + 1,3-Bisphospho-D-glycerate  (cytosol)
   Genes: CP000822_1_3566

16. 3-phospho-D-glycerate 1,2-phosphomutase, EC 5.4.2.11
   H+ + 1,3-Bisphospho-D-glycerate => DPG  (cytosol)
   Genes: CP000822_1_1972

17. 2,3-bisphospho-D-glycerate 2-phosphohydrolase, EC 5.4.2.11
   H2O + DPG => Phosphate + 2 H+ + 3-Phosphoglycerate  (cytosol)
   Genes: CP000822_1_1972

18. 2-Phospho-D-glycerate 2,3-phosphomutase, EC 5.4.2.12
   2-Phospho-D-glycerate <=> 3-Phosphoglycerate  (cytosol)
   Genes: CP000822_1_1972 or CP000822_1_4207

19. UTP:D-fructose-6-phosphate 1-phosphotransferase, EC 2.7.1.11
   UTP + D-fructose-6-phosphate => H+ + UDP + D-fructose-1,6-bisphosphate  (cytosol)
   Genes: CP000822_1_1454 or CP000822_1_2563

20. ITP:D-fructose-6-phosphate 1-phosphotransferase, EC 2.7.1.11
   ITP + D-fructose-6-phosphate => H+ + IDP + D-fructose-1,6-bisphosphate  (cytosol)
   Genes: CP000822_1_1454 or CP000822_1_2563

21. ITP:pyruvate 2-O-phosphotransferase, EC 2.7.1.40
   H+ + Phosphoenolpyruvate + IDP => Pyruvate + ITP  (cytosol)
   Genes: CP000822_1_1419 or CP000822_1_932

22. ITP:Sedoheptulose 7-phosphate 1-phosphotransferase, EC 2.7.1.11
   ITP + Sedoheptulose7-phosphate => H+ + IDP + Sedoheptulose 1,7-bisphosphate  (cytosol)
   Genes: CP000822_1_1454 or CP000822_1_2563

23. ITP:D-Tagatose 6-phosphate 1-phosphotransferase, EC 2.7.1.11
   ITP + D-Tagatose 6-phosphate => H+ + IDP + D-Tagatose 1,6-biphosphate  (cytosol)
   Genes: CP000822_1_1454 or CP000822_1_2563

24. ITP:D-fructose-6-phosphate 1-phosphotransferase, EC 2.7.1.11
   ITP + 6-O-phosphonato-beta-D-fructofuranose => H+ + IDP + 1,6-di-O-phosphonato-beta-D-fructofuranose  (cytosol)
   Genes: CP000822_1_1454 or CP000822_1_2563

25. beta-D-Fructose 1,6-bisphosphate 1-phosphohydrolase, EC 3.1.3.11
   H2O + 1,6-di-O-phosphonato-beta-D-fructofuranose => Phosphate + 6-O-phosphonato-beta-D-fructofuranose  (cytosol)
   Genes: CP000822_1_1961 or CP000822_1_2316 or CP000822_1_2555 or CP000822_1_2995 or CP000822_1_3575

26. CTP:D-fructose-6-phosphate 1-phosphotransferase, EC 2.7.1.11
   CTP + 6-O-phosphonato-beta-D-fructofuranose => H+ + CDP + 1,6-di-O-phosphonato-beta-D-fructofuranose  (cytosol)
   Genes: CP000822_1_1454 or CP000822_1_2563

27. Fructose-bisphosphatase, EC 3.1.3.11
   H2O + 1,6-di-O-phosphonato-beta-D-fructofuranose => Phosphate + D-fructose-6-phosphate  (cytosol)
   Genes: CP000822_1_1961 or CP000822_1_2316 or CP000822_1_2555 or CP000822_1_2995 or CP000822_1_3575

28. D-glucose-6-phosphate aldose-ketose-isomerase, EC 5.3.1.9
   D-glucose-6-phosphate <=> D-fructose-6-phosphate  (cytosol)
   Genes: CP000822_1_3241 or CP000822_1_3507

29. beta-D-Glucose 6-phosphate ketol-isomerase, EC 5.3.1.9
   beta-D-Glucose 6-phosphate <=> D-fructose-6-phosphate  (cytosol)
   Genes: CP000822_1_3241 or CP000822_1_3507

30. UTP:D-fructose-6-phosphate 1-phosphotransferase, EC 2.7.1.11
   UTP + 6-O-phosphonato-beta-D-fructofuranose => H+ + UDP + 1,6-di-O-phosphonato-beta-D-fructofuranose  (cytosol)
   Genes: CP000822_1_1454 or CP000822_1_2563

31. alpha-D-Glucose 6-phosphate ketol-isomerase, EC 5.3.1.9
   6-O-phosphonato-alpha-D-glucopyranose <=> 6-O-phosphonato-beta-D-fructofuranose  (cytosol)
   Genes: CP000822_1_3241 or CP000822_1_3507

32. ATP:D-fructose-6-phosphate 1-phosphotransferase, EC 2.7.1.11
   ATP + 6-O-phosphonato-beta-D-fructofuranose => H+ + ADP + 1,6-di-O-phosphonato-beta-D-fructofuranose  (cytosol)
   Genes: CP000822_1_1454 or CP000822_1_2563

33. CTP:Sedoheptulose 7-phosphate 1-phosphotransferase, EC 2.7.1.11
   CTP + Sedoheptulose7-phosphate => H+ + CDP + Sedoheptulose 1,7-bisphosphate  (cytosol)
   Genes: CP000822_1_1454 or CP000822_1_2563

34. CTP:D-Tagatose 6-phosphate 1-phosphotransferase, EC 2.7.1.11
   CTP + D-Tagatose 6-phosphate => H+ + CDP + D-Tagatose 1,6-biphosphate  (cytosol)
   Genes: CP000822_1_1454 or CP000822_1_2563

35. UTP:pyruvate 2-O-phosphotransferase, EC 2.7.1.40
   H+ + UDP + Phosphoenolpyruvate => Pyruvate + UTP  (cytosol)
   Genes: CP000822_1_1419 or CP000822_1_932

36. UTP:Sedoheptulose 7-phosphate 1-phosphotransferase, EC 2.7.1.11
   UTP + Sedoheptulose7-phosphate => H+ + UDP + Sedoheptulose 1,7-bisphosphate  (cytosol)
   Genes: CP000822_1_1454 or CP000822_1_2563

37. UTP:D-Tagatose 6-phosphate 1-phosphotransferase, EC 2.7.1.11
   UTP + D-Tagatose 6-phosphate => H+ + UDP + D-Tagatose 1,6-biphosphate  (cytosol)
   Genes: CP000822_1_1454 or CP000822_1_2563

38. dATP:pyruvate 2-O-phosphotransferase, EC 2.7.1.40
   H+ + Phosphoenolpyruvate + dADP => Pyruvate + dATP  (cytosol)
   Genes: CP000822_1_1419 or CP000822_1_932

39. dGTP:pyruvate 2-O-phosphotransferase, EC 2.7.1.40
   H+ + Phosphoenolpyruvate + dGDP => Pyruvate + dGTP  (cytosol)
   Genes: CP000822_1_1419 or CP000822_1_932

40. NTP:pyruvate O2-phosphotransferase, EC 2.7.1.40
   H+ + Phosphoenolpyruvate + NDP => Pyruvate + NTP  (cytosol)
   Genes: CP000822_1_1419 or CP000822_1_932

41. ATP:Sedoheptulose 7-phosphate 1-phosphotransferase, EC 2.7.1.11
   ATP + Sedoheptulose7-phosphate => H+ + ADP + Sedoheptulose 1,7-bisphosphate  (cytosol)
   Genes: CP000822_1_1454 or CP000822_1_2563

42. alpha-D-Glucose 6-phosphate ketol-isomerase, EC 5.3.1.9
   D-glucose-6-phosphate <=> beta-D-Glucose 6-phosphate  (cytosol)
   Genes: CP000822_1_3241 or CP000822_1_3507

43. ATP:D-tagatose-6-phosphate 1-phosphotransferase, EC 2.7.1.11
   ATP + D-Tagatose 6-phosphate => H+ + ADP + D-Tagatose 1,6-biphosphate  (cytosol)
   Genes: CP000822_1_1454 or CP000822_1_2563

44. 3-Phospho-D-erythronate hydro-lyase, EC 4.2.1.11
   3-Phospho-D-erythronate <=> H2O + Phosphoenol-4-deoxy-3-tetrulosonate  (cytosol)
   Genes: CP000822_1_1279 or CP000822_1_3446

Subsystem: glycolysis I (from glucose 6-phosphate)